Ascorbate and aldarate metabolism in Acinetobacter pittii ANC 3678
Subsystem of AGORA2 Acinetobacter pittii ANC 3678, a genome-scale metabolic model of Acinetobacter pittii ANC 3678, version 2.01. It holds 6 reactions and 9 genes.

1. L-Arabinonate hydro-lyase (ARABTH), EC 4.2.1.25
   L-Arabinonate <=> 2-Dehydro-3-deoxy-L-pentonate + Water  (cytosol)
   Genes: F930_RS15425

2. galactarate dehydratase (GALCTD), EC 4.2.1.42
   D-Galactarate => 5-Dehydro-4-deoxy-D-glucarate + Water  (cytosol)
   Genes: F930_RS19110 or (F930_RS22205 or WP_005071803.1)

3. 5-Dehydro-4-deoxy-D-glucarate hydro-lyase (decarboxylating), irreversible (D4DGCDi)
   5-Dehydro-4-deoxy-D-glucarate + proton => 2,5-Dioxopentanoate + Carbon dioxide + Water  (cytosol)
   Genes: WP_005070439.1 or F930_RS19095

4. glucarate dehydratase (GLCRD), EC 4.2.1.40
   D-glucarate(2-) => 5-Dehydro-4-deoxy-D-glucarate + Water  (cytosol)
   Genes: WP_005070441.1 or F930_RS19100

5. D-glucarate hydro-lyase (GLCRHL), EC 4.2.1.40
   D-glucarate(2-) => 2-Dehydro-3-deoxy-D-glucarate + Water  (cytosol)
   Genes: WP_005070441.1 or F930_RS19100

6. L-Gulono-1,4-lactone lactonohydrolase (LGCN14LACH)
   L-gulono-1,4-lactone + Water <=> L-gulonate + proton  (cytosol)
   Genes: WP_002120328.1